CDP-diacylglycerol biosynthesis II in an organism or community that the file does not name
Subsystem of IAI1 (PaulineGHG/aucomana), a genome-scale metabolic model of an organism or community that the file does not name. It holds 4 reactions and 6 genes.

1. glycerol-3-phosphate dehydrogenase (NAD+)
   glycerone phosphate + NAD(P)H + H+ => sn-glycerol 3-phosphate + NAD(P)+  (cytosol)
   Genes: ECIAI1_3781

2. glycerol-3-phosphate O-acyltransferase
   an acyl-[acyl-carrier protein] + sn-glycerol 3-phosphate => a 1-acyl-sn-glycerol 3-phosphate + a soluble [acyl-carrier protein]  (cytosol)
   Genes: ECIAI1_4271

3. 1-acyl-sn-glycerol-3-phosphate acyltransferase
   an acyl-[acyl-carrier protein] + a 1-acyl-sn-glycerol 3-phosphate => a 1,2-diacyl-sn-glycerol 3-phosphate + a soluble [acyl-carrier protein]  (cytosol)
   Genes: (ECIAI1_4061) or (ECIAI1_3166)

4. CDP-diglyceride synthase
   H+ + CTP + a 1,2-diacyl-sn-glycerol 3-phosphate => a CDP-diacylglycerol + diphosphate  (cytosol)
   Genes: (ECIAI1_0174) or (ECIAI1_1404)